Purine catabolism in Salmonella enterica subsp enterica serovar Enteritidis str 33944
Subsystem of AGORA2 Salmonella enterica subsp enterica serovar Enteritidis str 33944, a genome-scale metabolic model of Salmonella enterica subsp enterica serovar Enteritidis str 33944, version 2.01. It holds 17 reactions and 22 genes.

- 5-amino-1-(5-phospho-D-ribosyl)imidazole-4-carboxylate + H+ -> 5-amino-1-(5-phospho-D-ribosyl)imidazole + CO2 in the cytosol. 5aizc decarboxylase (EC 4.1.1.21), encoded by (SEEE3944_RS41425 and SEEE3944_RS41420) or SEEE3944_RS41420 or SEEE3944_RS41425. MetaNetX MNXR81638.
- 5-Hydroxyisourate + H2O <-> 5-Hydroxy-2-oxo-4-ureido-2,5-dihydro-1H-imidazole-5-carboxylate + H+ in the cytosol. 5-Hydroxyisourate amidohydrolase, encoded by WP_000459957.1 or WP_000126602.1 or SEEE3944_RS41965.
- Adenosine + H2O + H+ -> Inosine + Ammonium in the cytosol. Adenosine Deaminase (EC 3.5.4.4), encoded by SEEE3944_RS42470 or WP_000565571.1. Rhea 24411; KEGG R01560; MetaNetX MNXR95432.
- Inosine + phosphate <-> Hypoxanthine + alpha-D-Ribose 1-phosphate in the cytosol. Purine-Nucleoside Phosphorylase (Inosine) (EC 2.4.2.1, 2.4.2.15), encoded by SEEE3944_RS28270 or SEEE3944_RS40250 or (WP_000224865.1 or WP_001119748.1). Rhea 27649; KEGG R01863; MetaNetX MNXR103347.
- Deoxyinosine + phosphate <-> 2-Deoxy-D-ribose 1-phosphate + Hypoxanthine in the cytosol. Purine-Nucleoside Phosphorylase (Deoxyinosine) (EC 2.4.2.1, 2.4.2.4), encoded by SEEE3944_RS28270 or SEEE3944_RS40250 or (WP_000224865.1 or WP_001119748.1). Rhea 27753; KEGG R02748; MetaNetX MNXR103348.
- 2-deoxyadenosine + phosphate <-> 2-Deoxy-D-ribose 1-phosphate + Adenine in the cytosol. Purine-Nucleoside Phosphorylase (Deoxyadenosine) (EC 2.4.2.1), encoded by SEEE3944_RS28270 or SEEE3944_RS40250 or (WP_001119748.1 or WP_000224865.1). Rhea 27745; KEGG R02557; MetaNetX MNXR103344.
- Deoxyguanosine + phosphate <-> 2-Deoxy-D-ribose 1-phosphate + Guanine in the cytosol. Purine-Nucleoside Phosphorylase (Deoxyguanosine) (EC 2.4.2.1, 2.4.2.4), encoded by SEEE3944_RS28270 or SEEE3944_RS40250 or (WP_001119748.1 or WP_000224865.1). Rhea 27741; KEGG R01969; MetaNetX MNXR103346.
- Guanine + H2O + H+ -> Ammonium + Xanthine in the cytosol. Guanine Deaminase (EC 3.5.4.3), encoded by WP_000565571.1 or SEEE3944_RS42470. Rhea 14668; KEGG R01676; MetaNetX MNXR100464.
- 5-Phospho-alpha-D-ribose 1-diphosphate + Xanthine -> Diphosphate + Xanthosine 5-phosphate in the cytosol. xanthine phosphoribosyltransferase (EC 2.4.2.22, 2.4.2.8), encoded by SEEE3944_RS25100 or SEEE3944_RS26985 or WP_001292018.1. KEGG R02142; MetaNetX MNXR105243.
- Guanosine + phosphate <-> Guanine + alpha-D-Ribose 1-phosphate in the cytosol. Purine-Nucleoside Phosphorylase (Guanosine) (EC 2.4.2.1, 2.4.2.15), encoded by SEEE3944_RS28270 or SEEE3944_RS40250 or (WP_001119748.1 or WP_000224865.1). Rhea 13236; KEGG R02147; MetaNetX MNXR103345.
- Nebularine + phosphate <-> Purine + alpha-D-Ribose 1-phosphate in the cytosol. Purine nucleoside:orthophosphate ribosyltransferase, encoded by WP_001119748.1 or WP_000224865.1.
- Adenosine + H2O -> Adenine + D-ribose in the cytosol. adenosine hydrolase (EC 3.2.2.8), encoded by SEEE3944_RS28655. MetaNetX MNXR68287.
- Allantoin + H2O -> allantoate + H+ in the cytosol. allantoinase (EC 3.5.2.5), encoded by SEEE3944_RS41370. MetaNetX MNXR81659.
- allantoate + H2O <-> (-)-Ureidoglycolate + Urea in the cytosol. Allantoate amidinohydrolase (EC 3.5.3.4), encoded by WP_000195683.1. MetaNetX MNXR665.
- NAD+ + (-)-Ureidoglycolate -> H+ + NADH + Oxalureate in the cytosol. ureidoglycolate dehydrogenase (EC 1.1.1.154), encoded by (SEEE3944_RS41395 or WP_000104231.1 or WP_000703943.1) or (WP_000104231.1 or WP_000703943.1 or SEEE3944_RS41395). MetaNetX MNXR5296.
- NADP+ + (-)-Ureidoglycolate <-> H+ + NADPH + Oxalureate in the cytosol. (S)-urdglyc[c]:nad[c]P+ oxidoreductase (EC 1.1.1.154), encoded by (WP_000104231.1 or WP_000703943.1 or SEEE3944_RS41395) or (SEEE3944_RS41395 or WP_000703943.1 or WP_000104231.1). MetaNetX MNXR6856.
- H2O + IMP -> Inosine + phosphate in the cytosol. 5-Nucleotidase (IMP) (EC 3.1.3.5, 3.1.3.99), encoded by SEEE3944_RS28560 or SEEE3944_RS38545. Rhea 27721; KEGG R01126; MetaNetX MNXR102030.